One subsystem of 98672.5 (emmamglass/ProbioticsAndWomensHealth), a genome-scale metabolic model of Arthrobacter luteolus: 20 reactions and 23 genes.
The model file names no subsystems; reactions are grouped by the subsystem or pathway that their identifiers have in BiGG, VMH, KEGG or MetaCyc, so a group may be only a fragment of its pathway.
The model names genes by KEGG entries, such as aru:ASPU41_05125. These are probably homologs, not this organism's own genes.

1. Tyrosine Transaminase, EC 2.6.1.1, 2.6.1.5, 2.6.1.57
   L-Tyrosine + 2-Oxoglutarate <=> p-hydroxyphenylpyruvate + L-Glutamate  (cytosol)
   Genes: aru:ASPU41_05125 or acry:AC20117_01730 or art:Arth_1470 or psni:NIBR502771_18535 or mdv:C5Q96_00430

2. 4-Hydroxyphenylpyruvate-Dioxygenase-Rxn.E, EC 1.13.11.27
   O2 + p-hydroxyphenylpyruvate => Homogentisate + CO2  (cytosol)
   Genes: acry:AC20117_10660

3. R08774, EC 2.1.1.201
   2-Polyprenyl-6-methoxy-1,4-benzoquinone + S-Adenosyl-L-methionine <=> 2-Polyprenyl-3-methyl-6-methoxy-1,4-benzoquinone + S-Adenosyl-homocysteine + H+  (cytosol)
   Genes: noz:DMB37_36850 or arz:AUT26_15200 or frn:F1C15_13330

4. S-Adenosyl-L-Methione:Demethylmenaquinone Methyltransferase, EC 2.1.1.163
   2dmmq7 + S-Adenosyl-L-methionine <=> mql7 + S-Adenosyl-homocysteine + H+  (cytosol)
   Genes: noz:DMB37_36850 or arz:AUT26_15200 or frn:F1C15_13330

5. S-adenosyl-L-methione:demethylmenaquinol methyltransferase, EC 2.1.1.163
   Demethylmenaquinol + S-Adenosyl-L-methionine <=> Menaquinol + S-Adenosyl-homocysteine + H+  (cytosol)
   Genes: noz:DMB37_36850 or arz:AUT26_15200 or frn:F1C15_13330

6. R05614, EC 2.1.1.64
   2-Octaprenyl-3-methyl-5-hydroxy-6-methoxy-1,4-benzoquinone + S-Adenosyl-L-methionine <=> Ubiquinone-8 + S-Adenosyl-homocysteine + 3 H+  (cytosol)
   Genes: are:AL755_06880 or chn:A605_06570

7. S-Adenosyl-L-Methionine:3-(All-Trans-Octaprenyl)Benzene-1,2-Diol 2-O-Methyltransferase, EC 2.1.1.222
   2-Octaprenyl-6-hydroxyphenol + S-Adenosyl-L-methionine <=> 2-Octaprenyl-6-methoxyphenol + S-Adenosyl-homocysteine + H+  (cytosol)
   Genes: are:AL755_06880 or chn:A605_06570

8. S-Adenosyl-L-Methionine:3-Polyprenylcatechol 1-O-Methyltransferase;, EC 2.1.1.-, 2.1.1.222
   3-Polyprenylcatechol + S-Adenosyl-L-methionine <=> 2-Polyprenyl-6-methoxyphenol + S-Adenosyl-homocysteine + H+  (cytosol)
   Genes: are:AL755_06880 or chn:A605_06570

9. R08781, EC 2.1.1.114, 2.1.1.64
   2-Polyprenyl-3-methyl-5-hydroxy-6-methoxy-1,4-benzoquinone + S-Adenosyl-L-methionine <=> S-Adenosyl-homocysteine + Q  (cytosol)
   Genes: are:AL755_06880 or chn:A605_06570

10. Nadh:Menaquinone Oxidoreductase, EC 1.6.5.2
   NADH + H+ + mql7 <=> NAD + Menaquinol  (cytosol)
   Genes: led:BBK82_31260 or mmar:MODMU_2211 or pact:CA264_10595

11. rxn03397_c, EC 2.1.1.201
   2-Octaprenyl-6-methoxy-1,4-benzoquinone + S-Adenosyl-L-methionine => 2-Octaprenyl-3-methyl-6-methoxy-1,4-benzoquinone + S-Adenosyl-homocysteine + H+  (cytosol)
   Genes: noz:DMB37_36850 or arz:AUT26_15200 or frn:F1C15_13330

12. Menf, EC 5.4.4.2, 5.4.99.6
   Chorismate <=> Isochorismate  (cytosol)
   Genes: acry:AC20117_02250

13. Sephchc Synthase, EC 2.2.1.9
   Isochorismate + 2-Oxoglutarate + H+ => 2-Succinyl-5-enolpyruvyl-6-hydroxy-3-cyclohexene-1-carboxylate + CO2  (cytosol)
   Genes: acry:AC20117_02275

14. 5-Enolpyruvoyl-6-Hydroxy-2-Succinylcyclohex-3-Ene-1-Carboxylate Pyruvate-Lyase [(1R,6R)-6-Hydroxy-2-Succinylcyclohexa-2,4-Diene-1-Carboxylate-Forming], EC 4.2.99.20
   2-Succinyl-5-enolpyruvyl-6-hydroxy-3-cyclohexene-1-carboxylate => Pyruvate + SHCHC  (cytosol)
   Genes: tro:trd_A0259 or gjf:M493_14890

15. (1R,6R)-6-hydroxy-2-succinylcyclohexa-2,4-diene-1-carboxylate hydrolyase (2-succinylbenzoate-forming), EC 4.2.1.113
   SHCHC => H2O + Succinylbenzoate  (cytosol)
   Genes: artp:E5206_06290

16. O-Succinylbenzoate:CoA ligase (AMP-forming), EC 6.2.1.26
   Succinylbenzoate + ATP + CoA => Succinylbenzoyl-CoA + PPi + AMP + H+  (cytosol)
   Genes: acry:AC20117_02455

17. Naphthoate Synthase, EC 4.1.3.36
   H+ + Succinylbenzoyl-CoA <=> H2O + 1,4-Dihydroxy-2-naphthoyl-CoA  (cytosol)
   Genes: psul:AU252_14925

18. 1,4-dihydroxy-2-naphthoyl-CoA hydrolase, EC 3.1.2.28
   1,4-Dihydroxy-2-naphthoyl-CoA + H2O => 1-4-Dihydroxy-2-naphthoate + CoA + H+  (cytosol)
   Genes: ach:Achl_1801

19. rxn04673, EC 2.5.1.-
   Phytyl diphosphate + 1-4-Dihydroxy-2-naphthoate => Demethylphylloquinone + CO2 + PPi + 2 H+  (cytosol)
   Genes: ari:UM93_11060

20. rxn04674, EC 2.1.1.163
   Demethylphylloquinone + S-Adenosyl-L-methionine => Vitamin K1 + S-Adenosyl-homocysteine + H+  (cytosol)
   Genes: noz:DMB37_36850 or arz:AUT26_15200 or frn:F1C15_13330

Subsystem: Ubiquinone and other terpenoid-quinone biosynthesis